Terpenoid backbone biosynthesis in Streptococcus agalactiae MRI Z1 219
Subsystem of AGORA2 Streptococcus agalactiae MRI Z1 219, a genome-scale metabolic model of Streptococcus agalactiae MRI Z1 219, version 2.01. It holds 8 reactions and 6 genes.

1. geranylgeranyltranstransferase (GGTT), EC 2.5.1.81
   2-trans,6-trans,10-trans-geranylgeranyl diphosphate(3-) + Isopentenyl diphosphate -> all-trans-Pentaprenyl diphosphate + Diphosphate  (cytosol)
   Genes: SAG0167_RS113860

2. trans-pentaprenyltranstransferase (PPTT), EC 2.5.1.90
   Isopentenyl diphosphate + all-trans-Pentaprenyl diphosphate -> all-trans-Hexaprenyl diphosphate + Diphosphate  (cytosol)
   Genes: SAG0167_RS113860

3. trans-hexaprenyltranstransferase (HEXTT), EC 2.5.1.30
   all-trans-Hexaprenyl diphosphate + Isopentenyl diphosphate -> all-trans-Heptaprenyl diphosphate + Diphosphate  (cytosol)
   Genes: unknown gene and SAG0167_RS113860

4. all-trans-Heptaprenyltransferase (HETT), EC 2.5.1.90
   all-trans-Heptaprenyl diphosphate + Isopentenyl diphosphate -> all-trans-Octaprenyl diphosphate + Diphosphate  (cytosol)

5. dimethylallyl-diphosphate:leachianone-G 2-dimethylallyltransferase (LCNGDMAT)
   Dimethylallyl diphosphate + Leachianone G <-> Diphosphate + Sophoraflavanone G  (cytosol)
   Genes: SAG0167_RS112520

6. 2-C-methyl-D-erythritol 4-phosphate cytidylyltransferase (MEPCT), EC 2.7.7.60
   2-C-methyl-D-erythritol 4-phosphate + CTP + H+ -> 4-(cytidine 5-diphospho)-2-C-methyl-D-erythritol + Diphosphate  (cytosol)
   Genes: SAG0167_RS111520 or WP_001865311.1

7. 4-(cytidine 5-diphospho)-2-C-methyl-D-erythritol kinase (CDPMEK), EC 2.7.1.148
   4-(cytidine 5-diphospho)-2-C-methyl-D-erythritol + ATP -> 2-phospho-4-(cytidine 5-diphospho)-2-C-methyl-D-erythritol + ADP + H+  (cytosol)
   Genes: SAG0167_RS115430

8. S-prenyl-L-cysteine:oxygen oxidoreductase (PCYSOR)
   H2O + O2 + Prenyl-L-cysteine -> L-cysteine + Hydrogen peroxide + Prenal  (cytosol)
   Genes: WP_000438899.1